beta-Alanine metabolism - Mesorhizobium sp. J8
KEGG pathway mesj00410
Organism: Mesorhizobium sp. J8 (Prokaryotes > Bacteria > Alphaproteobacteria > Mesorhizobium)
Genes are placed on KEGG's reference pathway by orthology. The organism may not use every step.
Class: Metabolism > Metabolism of other amino acids

Pyrimidine degradation, uracil => beta-alanine, thymine => 3-aminoisobutanoate (module M00046, complete in this genome):
(1) Uracil <=> 5,6-Dihydrouracil. 5,6-Dihydrouracil + NAD+ <=> Uracil + NADH + H+ (R00977, EC 1.3.1.1). Catalysed by dihydropyrimidine dehydrogenase (NAD+) subunit PreT: MJ8_43300; dihydropyrimidine dehydrogenase (NAD+) subunit PreA: MJ8_43290.
(2) 5,6-Dihydrouracil <=> 3-Ureidopropionate. 5,6-Dihydrouracil + H2O <=> 3-Ureidopropionate (R02269, EC 3.5.2.2). Catalysed by dihydropyrimidinase: MJ8_39330, MJ8_43190.
(3) 3-Ureidopropionate <=> beta-Alanine. 3-Ureidopropionate + H2O <=> beta-Alanine + CO2 + Ammonia (R00905, EC 3.5.1.6). Catalysed by beta-ureidopropionase / N-carbamoyl-L-amino-acid hydrolase: MJ8_39290, MJ8_43200.
(4) New starting compound: Thymine => (R)-5,6-Dihydrothymine. (R)-5,6-Dihydrothymine + NAD+ <=> Thymine + NADH + H+ (R11026, EC 1.3.1.1). Catalysed by dihydropyrimidine dehydrogenase (NAD+) subunit PreT: MJ8_43300; dihydropyrimidine dehydrogenase (NAD+) subunit PreA: MJ8_43290.
(5) (R)-5,6-Dihydrothymine => (R)-3-Ureidoisobutyrate. (R)-5,6-Dihydrothymine + H2O <=> (R)-3-Ureidoisobutyrate (R03055, EC 3.5.2.2). Catalysed by dihydropyrimidinase: MJ8_39330, MJ8_43190.
(6) (R)-3-Ureidoisobutyrate => (R)-3-Amino-2-methylpropanoate. (R)-3-Ureidoisobutyrate + H2O <=> (R)-3-Amino-2-methylpropanoate + CO2 + Ammonia (R04666, EC 3.5.1.6). Catalysed by beta-ureidopropionase / N-carbamoyl-L-amino-acid hydrolase: MJ8_39290, MJ8_43200.

Further reactions:
  Propenoyl-CoA <=> 3-Hydroxypropionyl-CoA. 3-Hydroxypropionyl-CoA <=> Propenoyl-CoA + H2O (R03045, EC 4.2.1.17). Catalysed by enoyl-CoA hydratase: MJ8_08450, MJ8_45240; 3-hydroxyacyl-CoA dehydrogenase / enoyl-CoA hydratase / 3-hydroxybutyryl-CoA epimerase: MJ8_08800.
  3-Oxopropanoate => Acetyl-CoA. 3-Oxopropanoate + CoA + NAD+ <=> Acetyl-CoA + CO2 + NADH + H+ (R00705, EC 1.2.1.18, 1.2.1.27). Catalysed by malonate-semialdehyde dehydrogenase (acetylating) / methylmalonate-semialdehyde dehydrogenase: MJ8_60470.
  3-Oxopropanoate => Acetyl-CoA. 3-Oxopropanoate + CoA + NADP+ <=> Acetyl-CoA + CO2 + NADPH + H+ (R00706, EC 1.2.1.18). Catalysed by malonate-semialdehyde dehydrogenase (acetylating) / methylmalonate-semialdehyde dehydrogenase: MJ8_60470.
  3-Oxopropanoate <=> beta-Alanine. L-Alanine + 3-Oxopropanoate <=> Pyruvate + beta-Alanine (R00907, EC 2.6.1.18). Catalysed by beta-alanine--pyruvate transaminase: MJ8_43220.
  beta-Alanine <=> 3-Oxopropanoate. beta-Alanine + 2-Oxoglutarate <=> 3-Oxopropanoate + L-Glutamate (R00908, EC 2.6.1.19). Catalysed by 4-aminobutyrate aminotransferase: MJ8_07990.
  beta-Alanine => Pantothenate. ATP + (R)-Pantoate + beta-Alanine <=> AMP + Diphosphate + Pantothenate (R02473, EC 6.3.2.1). Catalysed by pantoate--beta-alanine ligase: MJ8_15280, MJ8_31980.
  L-Aspartate => beta-Alanine. L-Aspartate <=> beta-Alanine + CO2 (R00489, EC 4.1.1.11). Catalysed by aspartate 1-decarboxylase: MJ8_15170.
  3-Aminopropanal => beta-Alanine. 3-Aminopropanal + NAD+ + H2O <=> beta-Alanine + NADH + H+ (R00904, EC 1.2.1.3). Catalysed by aldehyde dehydrogenase (NAD+): MJ8_03620, MJ8_28980, MJ8_44660, MJ8_57780.
  4-Aminobutyraldehyde => 4-Aminobutanoate. 4-Aminobutyraldehyde + NAD+ + H2O <=> 4-Aminobutanoate + NADH + H+ (R02549, EC 1.2.1.19, 1.2.1.3). Catalysed by aldehyde dehydrogenase (NAD+): MJ8_03620, MJ8_28980, MJ8_44660, MJ8_57780; aminobutyraldehyde dehydrogenase: MJ8_07000.

Modules complete in this genome:
  Pyrimidine degradation, uracil => beta-alanine, thymine => 3-aminoisobutanoate (M00046)
